Salmonella_FBA (paus-5/FBA_with_cobra): Glyoxylate Metabolism
Organism: Salmonella enterica subsp. enterica serovar Typhimurium str. LT2
4 reactions and 7 genes.
The model file names no subsystems; reactions are grouped by the subsystem or pathway that their identifiers have in BiGG, VMH, KEGG or MetaCyc, so a group may be only a fragment of its pathway.

- 2 Glyoxylate + H -> tartronate semialdehyde + CO2 in the cytoplasm. glyoxalate carboligase (EC 4.1.1.47), encoded by gcl [STM0517].
- ATP + D-Glycerate -> 3-Phospho-D-glycerate + ADP + H in the cytoplasm. glycerate kinase (EC 2.7.1.31), encoded by STM2959 or STM2492 or garK [STM3247] or glxK [STM0525].
- Glyoxylate + H + NADH -> Glycolate + NAD in the cytoplasm. Glycolate dehydrogenase NAD (EC 1.1.1.26, 1.1.1.29, 1.1.1.79), encoded by yiaE [STM3646] or ycdW [STM1135].
- Glyoxylate + H + NADPH -> Glycolate + NADP in the cytoplasm. Glycolate dehydrogenase NADP (EC 1.1.1.79), encoded by yiaE [STM3646] or ycdW [STM1135].